coenzyme A biosynthesis III (archaea) in an organism or community that the file does not name
Subsystem of L_lactis_3A (DriesClose/Validation-PaRMMoSaHN), a genome-scale metabolic model of an organism or community that the file does not name. It holds 4 reactions and 2 genes.

1. (R)-4'-Phosphopantothenate:L-cysteine ligase, EC 6.3.2.5
   CTP + L-Cysteine + 4-phosphopantothenate → PPi + 2 H+ + CMP + (R)-4'-Phosphopantothenoyl-L-cysteine  (cytosol)
   KEGG R04231; MetaNetX MNXR103119

2. N-[(R)-4'-Phosphopantothenoyl]-L-cysteine carboxy-lyase, EC 4.1.1.36
   H+ + (R)-4'-Phosphopantothenoyl-L-cysteine → CO2 + Phosphopantetheine  (cytosol)
   Genes: EABAIN_02790
   KEGG R03269; MetaNetX MNXR103098

3. ATP:pantetheine-4'-phosphate adenylyltransferase, EC 2.7.7.3
   ATP + Phosphopantetheine ⇌ PPi + Dephospho-CoA  (cytosol)
   Genes: EABAIN_11880
   KEGG R03035; MetaNetX MNXR95892

4. (R)-4'-Phosphopantothenate:L-cysteine ligase, EC 6.3.2.5
   ATP + L-Cysteine + 4-phosphopantothenate → PPi + 2 H+ + AMP + (R)-4'-Phosphopantothenoyl-L-cysteine  (cytosol)
   KEGG R04230; MetaNetX MNXR103120